One subsystem of AGORA2 Bacteroides vulgatus ERR2230091, a genome-scale metabolic model of Bacteroides vulgatus ERR2230091, version 2.01: 20 reactions and 18 genes.

1. Deoxyribokinase, EC 2.7.1.15
   ATP + 2-deoxy-D-ribose → 2-deoxy-D-ribose 5-phosphate(2-) + ADP + proton  (cytosol)
   Genes: ERR2230091.contigs.RAST.CDS.2313

2. 2-Deoxy-D-ribose-5-phosphate acetaldehyde-lyase, EC 4.1.2.4
   2-deoxy-D-ribose 5-phosphate(2-) ⇌ Acetaldehyde + Glyceraldehyde 3-phosphate  (cytosol)
   Genes: ERR2230091.contigs.RAST.CDS.457

3. Transaldolase, EC 2.2.1.2
   Glyceraldehyde 3-phosphate + Sedoheptulose 7-phosphate ⇌ D-Erythrose 4-phosphate + D-Fructose 6-phosphate  (cytosol)
   Genes: ERR2230091.contigs.RAST.CDS.1804

4. Sedoheptulose 1,7-bisphosphate D-glyceraldehyde-3-phosphate-lyase, EC 4.1.2.13
   Sedoheptulose 1,7-bisphosphate ⇌ Dihydroxyacetone phosphate + D-Erythrose 4-phosphate  (cytosol)
   Genes: ERR2230091.contigs.RAST.CDS.2100 or ERR2230091.contigs.RAST.CDS.378

5. Transketolase, EC 2.2.1.1
   D-Erythrose 4-phosphate + D-xylulose 5-phosphate(2-) ⇌ D-Fructose 6-phosphate + Glyceraldehyde 3-phosphate  (cytosol)
   Genes: ERR2230091.contigs.RAST.CDS.3512 or ERR2230091.contigs.RAST.CDS.3144 or ERR2230091.contigs.RAST.CDS.3143

6. Transketolase, EC 2.2.1.1
   alpha-D-Ribose 5-phosphate + D-xylulose 5-phosphate(2-) ⇌ Glyceraldehyde 3-phosphate + Sedoheptulose 7-phosphate  (cytosol)
   Genes: ERR2230091.contigs.RAST.CDS.3512 or ERR2230091.contigs.RAST.CDS.3144 or ERR2230091.contigs.RAST.CDS.3143

7. ATPSedoheptulose 7-phosphate 1-phosphotransferase, EC 2.7.1.11
   ATP + Sedoheptulose 7-phosphate → ADP + proton + Sedoheptulose 1,7-bisphosphate  (cytosol)
   Genes: ERR2230091.contigs.RAST.CDS.3627 or ERR2230091.contigs.RAST.CDS.3073

8. 2-dehydro-3-deoxy-phosphogluconate aldolase, EC 4.1.2.14
   2-Dehydro-3-deoxy-D-gluconate 6-phosphate → Glyceraldehyde 3-phosphate + Pyruvate  (cytosol)

9. beta-D-Glucose-6-phosphateNADP+ 1-oxoreductase, EC 1.1.1.49
   beta-D-glucose 6-phosphate + Nicotinamide adenine dinucleotide phosphate ⇌ 6-phospho-D-glucono-1,5-lactone + proton + Nicotinamide adenine dinucleotide phosphate - reduced  (cytosol)
   Genes: ERR2230091.contigs.RAST.CDS.2978

10. 6-Phosphogluconolactonase, EC 3.1.1.31
   6-phospho-D-glucono-1,5-lactone + Water → 6-Phospho-D-gluconate + proton  (cytosol)
   Genes: ERR2230091.contigs.RAST.CDS.2979

11. Phosphogluconate Dehydrogenase, EC 1.1.1.351, 1.1.1.44
   6-Phospho-D-gluconate + Nicotinamide adenine dinucleotide phosphate → Carbon dioxide + Nicotinamide adenine dinucleotide phosphate - reduced + D-ribulose 5-phosphate(2-)  (cytosol)
   Genes: ERR2230091.contigs.RAST.CDS.2977

12. Ribulose 5-Phosphate 3-Epimerase, EC 5.1.3.1
   D-ribulose 5-phosphate(2-) ⇌ D-xylulose 5-phosphate(2-)  (cytosol)
   Genes: ERR2230091.contigs.RAST.CDS.4756

13. Ribose-5-Phosphate Isomerase, EC 5.3.1.6
   alpha-D-Ribose 5-phosphate ⇌ D-ribulose 5-phosphate(2-)  (cytosol)
   Genes: ERR2230091.contigs.RAST.CDS.3511

14. phosphogluconate dehydrogenase, NAD-dependent
   6-Phospho-D-gluconate + Nicotinamide adenine dinucleotide → Carbon dioxide + Nicotinamide adenine dinucleotide - reduced + D-ribulose 5-phosphate(2-)  (cytosol)
   Genes: ERR2230091.contigs.RAST.CDS.2977

15. glucose 6-phosphate dehydrogenase
   D-Glucose 6-phosphate + Nicotinamide adenine dinucleotide phosphate → 6-phospho-D-glucono-1,5-lactone + proton + Nicotinamide adenine dinucleotide phosphate - reduced  (cytosol)
   Genes: ERR2230091.contigs.RAST.CDS.2978

16. Ribokinase, EC 2.7.1.15
   ATP + D-ribose → ADP + proton + alpha-D-Ribose 5-phosphate  (cytosol)
   Genes: ERR2230091.contigs.RAST.CDS.2313

17. Phosphoribosylpyrophosphate Synthetase, EC 2.7.6.1
   ATP + alpha-D-Ribose 5-phosphate ⇌ AMP + proton + 5-Phospho-alpha-D-ribose 1-diphosphate  (cytosol)
   Genes: ERR2230091.contigs.RAST.CDS.157

18. D-Ribulokinase, EC 2.7.1.47
   ATP + D-ribulose → ADP + proton + D-ribulose 5-phosphate(2-)  (cytosol)
   Genes: ERR2230091.contigs.RAST.CDS.3513

19. L-ribulokinase (L-ribulose), EC 2.7.1.16
   ATP + L-Ribulose → ADP + proton + L-Ribulose 5-phosphate  (cytosol)
   Genes: ERR2230091.contigs.RAST.CDS.3513

20. Xylulokinase, EC 2.7.1.17
   ATP + D-xylulose → ADP + proton + D-xylulose 5-phosphate(2-)  (cytosol)
   Genes: ERR2230091.contigs.RAST.CDS.1431

Genes: ERR2230091.contigs.RAST.CDS.2313, ERR2230091.contigs.RAST.CDS.457, ERR2230091.contigs.RAST.CDS.2100, ERR2230091.contigs.RAST.CDS.378, ERR2230091.contigs.RAST.CDS.2978, ERR2230091.contigs.RAST.CDS.2977, ERR2230091.contigs.RAST.CDS.3627, ERR2230091.contigs.RAST.CDS.3073, ERR2230091.contigs.RAST.CDS.2979, ERR2230091.contigs.RAST.CDS.157, ERR2230091.contigs.RAST.CDS.3513, ERR2230091.contigs.RAST.CDS.4756, ERR2230091.contigs.RAST.CDS.3511, ERR2230091.contigs.RAST.CDS.1804, ERR2230091.contigs.RAST.CDS.3512, ERR2230091.contigs.RAST.CDS.3144, ERR2230091.contigs.RAST.CDS.3143, ERR2230091.contigs.RAST.CDS.1431

Subsystem: Pentose phosphate pathway